NAD metabolism in Pseudomonas aeruginosa PADK2 CF510
Subsystem of AGORA2 Pseudomonas aeruginosa PADK2 CF510, a genome-scale metabolic model of Pseudomonas aeruginosa PADK2 CF510, version 2.01. It holds 22 reactions and 27 genes.
Reactions are grouped by the subsystem they have in other AGORA2 strains.

- L-aspartate + Water + O2 => Hydrogen peroxide + Ammonium + Oxaloacetate in the cytoplasm. L-aspartate oxidase (EC 1.4.3.16), encoded by CF510_RS39990 or WP_003101954.1.
- L-aspartate + Fumarate => proton + Iminoaspartate + Succinate in the cytoplasm. L-aspartate oxidase (EC 1.4.3.16), no gene assigned.
- Dihydroxyacetone phosphate + Iminoaspartate => 2 Water + hydrogenphosphate + quinolinate(2-) in the cytoplasm. quinolinate synthase (EC 4.1.99.-), encoded by 1134459.3.2428.peg.
- 2 proton + 5-Phospho-alpha-D-ribose 1-diphosphate + quinolinate(2-) => Carbon dioxide + Nicotinate D-ribonucleotide + Diphosphate in the cytoplasm. Nicotinate-Nucleotide Diphosphorylase (Carboxylating) (EC 2.4.2.19), encoded by 1134459.3.730.peg.
- ATP + proton + Nicotinate D-ribonucleotide => Deamino-NAD+ + Diphosphate in the cytoplasm. Nicotinate-Nucleotide Adenylyltransferase (EC 2.7.7.1, 2.7.7.18), encoded by 1134459.3.5629.peg.
- ATP + Deamino-NAD+ + Ammonium => AMP + proton + Nicotinamide adenine dinucleotide + Diphosphate in the cytoplasm. NAD synthase (nh3) (EC 6.3.1.5, 6.3.5.1), encoded by 1134459.3.490.peg.
- ATP + Deamino-NAD+ + L-glutamine + Water => AMP + L-glutamate + proton + Nicotinamide adenine dinucleotide + Diphosphate in the cytoplasm. NAD Synthase (Glutamine-Hydrolysing) (EC 6.3.5.1), encoded by WP_003117448.1.
- 5,6-Dimethylbenzimidazole + Nicotinate D-ribonucleotide => N1-(5-Phospho-alpha-D-ribosyl)-5,6-dimethylbenzimidazole + proton + Nicotinate in the cytoplasm. Nicotinate-nucleotide dimethylbenzimidazole phosphoribosyltransferase (EC 2.4.2.21), no gene assigned.
- proton + Nicotinate + 5-Phospho-alpha-D-ribose 1-diphosphate => Nicotinate D-ribonucleotide + Diphosphate in the cytoplasm. NAPRTase (EC 2.4.2.11), encoded by CF510_RS35505 or WP_003102657.1 or CF510_RS35920 or WP_003099996.1.
- Water + Nicotinate D-ribonucleotide => Nicotinate D-ribonucleoside + hydrogenphosphate in the cytoplasm. Nicotinate D-Ribonucleotide Phosphohydrolase (EC 3.1.3.-, 3.1.3.5), encoded by WP_003118497.1.
- proton + Nicotinate + alpha-D-Ribose 1-phosphate <=> Nicotinate D-ribonucleoside + hydrogenphosphate in the cytoplasm. nucleotide phosphatase (EC 2.4.2.1), encoded by CF510_RS58785.
- Water + NMN <=> Ammonium + Nicotinate D-ribonucleotide in the cytoplasm. Nicotinamide-D-Ribonucleotide Amidohydrolase (EC 3.5.1.42), encoded by CF510_RS61800.
- L-aspartate + O2 => Hydrogen peroxide + proton + Iminoaspartate in the cytoplasm. L-aspartate oxidase (EC 1.4.3.16), encoded by 1134459.3.1423.peg.
- 1-methylnicotinamide + Water + O2 => N1-Methyl-4-Pyridone-5-Carboxamide + Hydrogen peroxide + proton in the cytoplasm. Aldehyde:Oxygen Oxidoreductase (EC 1.2.3.1), encoded by WP_003116296.1.
- 1-methylnicotinamide + Water + O2 => N1-Methyl-2-Pyridone-5-Carboxamide + Hydrogen peroxide + proton in the cytoplasm. Aldehyde:Oxygen Oxidoreductase (EC 1.2.3.1), encoded by WP_003116296.1.
- ATP + Nicotinamide adenine dinucleotide => ADP + proton + Nicotinamide adenine dinucleotide phosphate in the cytoplasm. NAD Kinase (EC 2.7.1.23), encoded by CF510_RS39220.
- dTTP + Nicotinamide adenine dinucleotide => dTDP + proton + Nicotinamide adenine dinucleotide phosphate in the cytoplasm. NAD kinase (dTTP) (EC 2.7.1.23), encoded by CF510_RS39220.
- ATP + proton + NMN => Nicotinamide adenine dinucleotide + Diphosphate in the cytoplasm. nicotinamide-nucleotide adenylyltransferase (EC 2.7.7.1, 2.7.7.18), encoded by WP_003117959.1 or CF510_RS60090.
- ADP + proton + NMN => ATP + N-Ribosylnicotinamide in the cytoplasm. NMN phosphatase (EC 3.1.3.2), encoded by CF510_RS48350 or CF510_RS36845.
- hydrogenphosphate + N-Ribosylnicotinamide <=> proton + Nicotinamide + alpha-D-Ribose 1-phosphate in the cytoplasm. Purine-Nucleoside Phosphorylase (EC 2.4.2.-, 2.4.2.1), encoded by CF510_RS58785.
- Water + Nicotinamide => Nicotinate + Ammonium in the cytoplasm. nicotinamidase (EC 3.5.1.19), encoded by CF510_RS35510.
- Nicotinamide adenine dinucleotide + Nicotinamide adenine dinucleotide phosphate - reduced <=> Nicotinamide adenine dinucleotide - reduced + Nicotinamide adenine dinucleotide phosphate in the cytoplasm. NAD(P) transhydrogenase (B-specific) (EC 1.6.1.1), encoded by WP_003091177.1 or CF510_RS57955 or CF510_RS47140 or CF510_RS47135 or CF510_RS47145.

Genes: CF510_RS39990, WP_003101954.1, 1134459.3.1423.peg, WP_003116296.1, CF510_RS39220, 1134459.3.490.peg, WP_003117448.1, CF510_RS35505, WP_003102657.1, CF510_RS35920, WP_003099996.1, WP_003117959.1, CF510_RS60090, CF510_RS48350, CF510_RS36845, CF510_RS35510, 1134459.3.5629.peg, 1134459.3.730.peg, CF510_RS58785, WP_003118497.1, 1134459.3.2428.peg, WP_003091177.1, CF510_RS57955, CF510_RS47140, CF510_RS47135, CF510_RS47145, CF510_RS61800